One subsystem of Path2Models BMID000000142227, a genome-scale metabolic model of Salmonella enterica subsp. enterica serovar Javiana str. CFSAN001992: 2 reactions and 4 genes.
The model assigns no subsystems; reactions are grouped by the KEGG pathway of their KEGG reaction, so a group may be only a fragment of its pathway. Arrows are two-way because the pipeline did not curate directions.

reaction | equation | compartment | EC | gene rule | PMID
L-Phenylalanine:2-oxoglutarate aminotransferase | 2-oxoglutarate + L-phenylalanine <-> keto-phenylpyruvate + L-glutamate | intracellular | 2.6.1.1, 2.6.1.24, 2.6.1.42, 2.6.1.5, 2.6.1.57, 2.6.1.58, 2.6.1.60, 2.6.1.7, 2.6.1.9 | CFSAN001992_12640 or CFSAN001992_01065 or MetaCyc_GH9O_2512_MONOMER or MetaCyc_GH9O_5222_MONOMER | -
L-phenylalanine:pyruvate aminotransferase | pyruvate + L-phenylalanine <-> keto-phenylpyruvate + L-alanine zwitterion | intracellular | 2.6.1.58 | CFSAN001992_01065 or CFSAN001992_12640 | -

Genes: CFSAN001992_12640, CFSAN001992_01065, MetaCyc_GH9O_2512_MONOMER, MetaCyc_GH9O_5222_MONOMER

Subsystem: Tropane, piperidine and pyridine alkaloid biosynthesis